One subsystem of AGORA2 Escherichia coli 2866350, a genome-scale metabolic model of Escherichia coli 2866350, version 2.01: 4 reactions and 9 genes.

1. geranyl-diphosphate diphosphate-lyase [(3R)-linalool-forming]
   Geranyl diphosphate + Water <-> (3R)-Linalool + Diphosphate  (cytosol)
   Genes: EC2866350_RS06725 or WP_000424181.1

2. geranial:NAD+ oxidoreductase
   Water + Nicotinamide adenine dinucleotide + trans-Citral <-> Geranic acid + 2 proton + Nicotinamide adenine dinucleotide - reduced  (cytosol)
   Genes: WP_001289162.1 or WP_000799956.1 or EC2866350_RS20495

3. 3-hydroxy-5-methylhex-4-enoyl-CoA:NAD+ oxidoreductase
   3-Hydroxy-5-methylhex-4-enoyl-CoA + Nicotinamide adenine dinucleotide <-> 5-Methyl-3-oxo-4-hexenoyl-CoA + proton + Nicotinamide adenine dinucleotide - reduced  (cytosol)
   Genes: EC2866350_RS14315 or EC2866350_RS22575

4. 3-hydroxy-3-(4-methylpent-3-en-1-yl)glutaryl-CoA acetate-lyase
   3-Hydroxy-3-(4-methylpent-3-en-1-yl)glutaryl-CoA <-> 7-Methyl-3-oxo-6-octenoyl-CoA + Acetate  (cytosol)
   Genes: EC2866350_RS19485 or WP_000224726.1

Subsystem: Geraniol degradation